Fatty acid oxidation in Homo sapiens
Subsystem of Jerby2010_Liver_Metabolism (synthetichealth/synthea), a genome-scale metabolic model of Homo sapiens. It holds 28 reactions and 5 genes.

reaction | equation | compartment | EC | gene rule | PMID
FAOXC140: Beta oxidation of long chain fatty acid | 6 CoA + 6 FAD + 6 H2O + 6 NAD+ + Tetradecanoyl-CoA (n-C14:0CoA) => 7 Acetyl-CoA + 6 FADH2 + 6 H+ + 6 NADH | mitochondrion | - | (ACADS) or (ACADM) | -
FAOXC150m: Beta oxidation of long chain fatty acid (odd chain) | 6 CoA + 6 FAD + 6 H2O + 6 NAD+ + pentadecanoyl Coenzyme A => 6 Acetyl-CoA + 6 FADH2 + 6 H+ + 6 NADH + Propanoyl-CoA | mitochondrion | - | (ACADS) or (ACADM) | -
FAOXC170m: Beta oxidation of long chain fatty acid (odd chain) | 7 CoA + 7 FAD + 7 H2O + heptadecanoyl coa + 7 NAD+ => 7 Acetyl-CoA + 7 FADH2 + 7 H+ + 7 NADH + Propanoyl-CoA | mitochondrion | - | ACADM | -
FAOXC2252053m: Beta oxidation of long chain fatty acid | CoA + docosa-4,7,10,13,16-pentaenoyl coenzyme A + H2O + NAD+ + O2 => Acetyl-CoA + Hydrogen peroxide + H+ + NADH + timnodonyl coenzyme A | mitochondrion | - | (ACADS) or (ACADM) | -
FAOXC2051843m: Beta oxidation of fatty acid | CoA + H2O + NAD+ + timnodonyl coenzyme A => Acetyl-CoA + H+ + NADH + stearidonyl coenzyme A | mitochondrion | - | (ACADM) or (ACADS) | -
FAOXC18480m: Beta oxidation of fatty acid | 5 CoA + FAD + 5 H2O + 5 NAD+ + stearidonyl coenzyme A => 5 Acetyl-CoA + FADH2 + 5 H+ + 5 NADH + Octanoyl-CoA (n-C8:0CoA) | mitochondrion | - | (ACADM) or (ACADS) | -
FAOXC80: Beta oxidation of med/long chain fatty acid | 3 CoA + 3 FAD + 3 H2O + 3 NAD+ + Octanoyl-CoA (n-C8:0CoA) => 4 Acetyl-CoA + 3 FADH2 + 3 H+ + 3 NADH | mitochondrion | - | (ACADS) or (ACADM) | -
FAOXC1811602m: Beta oxidation  fatty acid | 5 CoA + 4 FAD + 5 H2O + 5 NAD+ + vaccenyl coenzyme A => 5 Acetyl-CoA + 4 FADH2 + 5 H+ + 5 NADH + Octanoyl-CoA (n-C8:0CoA) | mitochondrion | - | (ACADS) or (ACADM) | -
FAOXC1811603m: Beta oxidation  fatty acid | 5 CoA + 4 FAD + 5 H2O + 5 NAD+ + Octadecenoyl-CoA (n-C18:1CoA) => 5 Acetyl-CoA + 4 FADH2 + 5 H+ + 5 NADH + Octanoyl-CoA (n-C8:0CoA) | mitochondrion | - | (ACADM) or (ACADS) | -
FAOXC16180m: Beta oxidation  fatty acid | 4 CoA + 3 FAD + 4 H2O + Hexadecenoyl-CoA (n-C16:1CoA) + 4 NAD+ => 4 Acetyl-CoA + 3 FADH2 + 4 H+ + 4 NADH + Octanoyl-CoA (n-C8:0CoA) | mitochondrion | - | (ACADS) or (ACADM) | -
FAOXC204184m: Beta oxidation  fatty acid | CoA + eicosatetranoyl coenzyme A + FAD + H2O + NAD+ => Acetyl-CoA + FADH2 + H+ + NADH + stearidonyl coenzyme A | mitochondrion | - | (ACADS) or (ACADM) | -
FAOXC182806m: Beta oxidation of fatty acid | 5 CoA + 3 FAD + 5 H2O + linoleic coenzyme A + 5 NAD+ => 5 Acetyl-CoA + 3 FADH2 + 5 H+ + 5 NADH + Octanoyl-CoA (n-C8:0CoA) | mitochondrion | - | (ACADM) or (ACADS) | -
FAOXC1811601m: Beta oxidation  fatty acid | 5 CoA + 4 FAD + 5 H2O + 5 NAD+ + trans-Octadec-2-enoyl-CoA => 5 Acetyl-CoA + 4 FADH2 + 5 H+ + 5 NADH + Octanoyl-CoA (n-C8:0CoA) | mitochondrion | - | (ACADS) or (ACADM) | -
FAOXC18280m: Beta oxidation of fatty acid | 5 CoA + 3 FAD + 5 H2O + linoelaidyl coenzyme A + 5 NAD+ => 5 Acetyl-CoA + 3 FADH2 + 5 H+ + 5 NADH + Octanoyl-CoA (n-C8:0CoA) | mitochondrion | - | (ACADM) or (ACADS) | -
FAOXC200180m: Beta oxidation of long chain fatty acid | arachidyl coenzyme A + CoA + FAD + H2O + NAD+ => Acetyl-CoA + FADH2 + H+ + NADH + Stearoyl-CoA (n-C18:0CoA) | mitochondrion | - | (ACADS) or (ACADM) | -
FAOXC180: Beta oxidation of long chain fatty acid | CoA + FAD + H2O + NAD+ + Stearoyl-CoA (n-C18:0CoA) => Acetyl-CoA + FADH2 + H+ + NADH + Palmitoyl-CoA (n-C16:0CoA) | mitochondrion | - | (ACADS) or (ACADS) or (ACADM) or (ACADM) | -
FAOXC16080m: Beta oxidation of long chain fatty acid | 4 CoA + 4 FAD + 4 H2O + 4 NAD+ + Palmitoyl-CoA (n-C16:0CoA) => 4 Acetyl-CoA + 4 FADH2 + 4 H+ + 4 NADH + Octanoyl-CoA (n-C8:0CoA) | mitochondrion | - | (ACADS) or (ACADM) | -
FAOXC160: Beta oxidation of long chain fatty acid | 7 CoA + 7 FAD + 7 H2O + 7 NAD+ + Palmitoyl-CoA (n-C16:0CoA) => 8 Acetyl-CoA + 7 FADH2 + 7 H+ + 7 NADH | mitochondrion | - | (ACADM) or (ACADS) | -
FAOXC226205m: Beta oxidation of long chain fatty acid | cervonyl coenzyme A + CoA + H2O + NAD+ => Acetyl-CoA + H+ + NADH + timnodonyl coenzyme A | mitochondrion | - | (ACADS) or (ACADM) | -
FAOXC2031836m: Beta oxidation of fatty acid | CoA + dihomo-gamma-linolenyl coenzyme A + FAD + H2O + NAD+ => Acetyl-CoA + FADH2 + H+ + gamma-linolenoyl-CoA + NADH | mitochondrion | - | (ACADS) or (ACADM) | -
FAOXC183806m: Beta oxidation of fatty acid | 5 CoA + 5 H2O + gamma-linolenoyl-CoA + 5 NAD+ + 2 O2 => 5 Acetyl-CoA + 2 Hydrogen peroxide + 5 H+ + 5 NADH + Octanoyl-CoA (n-C8:0CoA) | mitochondrion | - | (ACADM) or (ACADS) | -
FAOXC2242046m: Beta oxidation of long chain fatty acid | adrenyl coenzyme A + CoA + FAD + H2O + NAD+ => Acetyl-CoA + C20:4-CoA + FADH2 + H+ + NADH | mitochondrion | - | (ACADM) or (ACADS) | -
FAOXC204: Beta oxidation of long chain fatty acid | C20:4-CoA + 9 CoA + 5 FAD + 9 H2O + 9 NAD+ => 10 Acetyl-CoA + 5 FADH2 + 9 H+ + 9 NADH | mitochondrion | - | (ACADM) or (ACADM) or (ACADS) or (ACADS) | -
FAOXC183803m: Beta oxidation of fatty acid | 5 CoA + 2 FAD + 5 H2O + alpha-Linolenoyl-CoA + 5 NAD+ => 5 Acetyl-CoA + 2 FADH2 + 5 H+ + 5 NADH + Octanoyl-CoA (n-C8:0CoA) | mitochondrion | - | (ACADM) or (ACADS) | -
FAOXC226: Beta oxidation of long chain fatty acid | cervonyl coenzyme A + 10 CoA + 4 FAD + 10 H2O + 10 NAD+ => 11 Acetyl-CoA + 4 FADH2 + 10 H+ + 10 NADH | mitochondrion | - | (ACADS) or (ACADM) | -
FAOXC2251836m: Beta oxidation of fatty acid | 2 CoA + docosa-4,7,10,13,16-pentaenoyl coenzyme A + 2 H2O + 2 NAD+ => 2 Acetyl-CoA + 2 H+ + gamma-linolenoyl-CoA + 2 NADH | mitochondrion | - | (ACADM) or (ACADS) | -
ETFQO: Electron transfer flavoprotein-ubiquinone oxidoreductase | Electron transfer flavoprotein reduced + Ubiquinone-10 => Electron transfer flavoprotein oxidized + Ubiquinol-10 | mitochondrion | - | ETFDH | -
ETF: electron transfer flavoprotein | Electron transfer flavoprotein oxidized + FADH2 => Electron transfer flavoprotein reduced + FAD | mitochondrion | - | (ETFB) and (ETFA) or (ETFB) and (ETFA) | -

Genes: ACADS, ACADM, ETFDH, ETFB, ETFA